One subsystem of SRR9220024.asm1 (Gibbons-Lab/2021_microbiome_course_data), a genome-scale metabolic model of an organism or community that the file does not name: 9 reactions and 12 genes.
The model file names no subsystems; reactions are grouped by the subsystem or pathway that their identifiers have in BiGG, VMH, KEGG or MetaCyc, so a group may be only a fragment of its pathway.

- L-Alanine ⇌ D-Alanine in the cytosol. Alanine racemase (EC 5.1.1.1), encoded by k141_14_29 or k141_20_107.
- 2-Oxoglutarate + L-Alanine ⇌ L-Glutamate + Pyruvate in the cytosol. L-alanine transaminase (EC 2.6.1.2), encoded by k141_43_20 or k141_55_20 or k141_65_4 or k141_7_146.
- 2-Oxoglutarate + L-Aspartate ⇌ L-Glutamate + Oxaloacetate in the cytosol. Aspartate transaminase (EC 2.6.1.1), encoded by k141_43_20 or k141_55_38 or k141_65_4 or k141_7_146.
- L-Asparagine + H2O → L-Aspartate + Ammonium in the periplasm. L-asparaginase (EC 3.5.1.1, 3.5.1.38, 3.5.5.4), encoded by k141_46_5.
- D-Aspartate ⇌ L-Aspartate in the cytosol. Aspartate racemase (EC 5.1.1.13), encoded by k141_23_7.
- L-Aspartate + ATP + L-Glutamine + H2O → AMP + L-Asparagine + L-Glutamate + H+ + Diphosphate in the cytosol. Asparagine synthase (glutamine-hydrolysing) (EC 6.3.5.4), encoded by k141_29_95 or k141_55_36.
- L-Asparagine + H2O → L-Aspartate + Ammonium in the cytosol. L-asparaginase (EC 3.5.1.1, 3.5.1.38, 3.5.5.4), encoded by k141_29_95 or k141_46_5 or k141_55_36.
- L-Aspartate + ATP + Ammonium → AMP + L-Asparagine + H+ + Diphosphate in the cytosol. Asparagine synthetase (EC 6.3.1.1, 6.3.5.4), encoded by k141_29_95 or k141_46_5.
- L-Aspartate + H2O + O2 → Hydrogen peroxide + Ammonium + Oxaloacetate in the cytosol. L-aspartate oxidase (EC 1.4.3.16, 1.4.3.2), encoded by k141_8_84.

Subsystem: Alanine and Aspartate Metabolism